glucosinolate biosynthesis from tyrosine in Diaphorobacter nitroreducens
Subsystem of Diaphorobacter-nitroreducens (paromita98/RECONSTRUCTION-OF-GENOME-SCALE-METABOLIC-MODEL), a genome-scale metabolic model of Diaphorobacter nitroreducens. It holds 7 reactions and 5 genes.

1. L-Cysteine hydrogen-sulfide-lyase (deaminating; pyruvate-forming), EC 4.4.1.1, 4.2.1.15
   H2O + L-Cysteine => H+ + Pyruvate + NH3 + H2S  (cytosol)
   Genes: NZ_CP016278_1_1361493_1362770 or NZ_CP016278_1_3646229_3644937 or NZ_CP016278_1_561856_563037 or NZ_CP016278_1_653924_652644

2. L-Cystine L-Cysteine-lyase (deaminating), EC 4.4.1.1, 4.2.1.15
   H2O + L-Cystine <=> Pyruvate + NH3 + Thiocysteine  (cytosol)
   Genes: NZ_CP016278_1_1361493_1362770 or NZ_CP016278_1_3646229_3644937 or NZ_CP016278_1_561856_563037 or NZ_CP016278_1_653924_652644

3. Cystathionine L-homocysteine-lyase (deaminating), EC 4.4.1.13, 4.4.1.6, 4.4.1.8
   H2O + Cystathionine => Pyruvate + NH3 + Homocysteine  (cytosol)
   Genes: NZ_CP016278_1_1346368_1345160

4. Selenocystathionine L-homocysteine-lyase (deaminating), EC 4.4.1.13, 4.4.1.6, 4.4.1.8
   H2O + Selenocystathionine => Pyruvate + NH3 + Selenohomocysteine  (cytosol)
   Genes: NZ_CP016278_1_1346368_1345160

5. S-Alkyl-L-cysteine alkylthiol-lyase (deaminating), EC 4.4.1.13, 4.4.1.6, 4.4.1.8
   H2O + H+ + S-Alkyl-L-cysteine => Pyruvate + NH3 + Alkyl thiol  (cytosol)
   Genes: NZ_CP016278_1_1346368_1345160

6. RS-CH2-CH(NH3+)COO- thiol-lyase (deaminating), EC 4.4.1.13, 4.4.1.6, 4.4.1.8
   H2O + H+ + S-Aryl-L-cysteine => Pyruvate + NH3 + RSH  (cytosol)
   Genes: NZ_CP016278_1_1346368_1345160

7. L-cystathionine L-homocysteine-lyase (deaminating; pyruvate-forming), EC 4.4.1.13, 4.4.1.6, 4.4.1.8
   H2O + (2R)-2-azaniumyl-4-{[(2R)-2-azaniumyl-2-carboxylatoethyl]sulfanyl}butanoate => Pyruvate + NH3 + Homocysteine  (cytosol)
   Genes: NZ_CP016278_1_1346368_1345160

Genes: NZ_CP016278_1_1361493_1362770, NZ_CP016278_1_3646229_3644937, NZ_CP016278_1_561856_563037, NZ_CP016278_1_653924_652644, NZ_CP016278_1_1346368_1345160